Klebsiella_pneumoniae_subsp._pneumoniae_HS11286_Metacyc (JunGeng/Microbiota-D3): urate conversion to allantoin II
Organism: Klebsiella pneumoniae subsp. pneumoniae HS11286
3 reactions and 4 genes.

1. FAD-dependent urate hydroxylase, EC 1.14.13.113
   NADH + oxygen + H+ + urate => (S)-5-hydroxyisourate + NAD+ + H2O  (system)
   Genes: KPHS_25970 [YP_005226897.1]

2. hydroxyisourate hydrolase;5-hydroxyisourate hydrolase, EC 3.5.2.17
   (S)-5-hydroxyisourate + H2O => (S)-2-oxo-4-hydroxy-4-carboxy-5-ureidoimidazoline + H+  (system)
   Genes: KPHS_12940 [YP_005225594.1] or KPHS_26000 [YP_005226900.1]

3. OHCU decarboxylase;5-hydroxy-2-oxo-4-ureido-2,5-dihydro-1H imidazole-5-carboxylate decarboxylase, EC 4.1.1.97
   (S)-2-oxo-4-hydroxy-4-carboxy-5-ureidoimidazoline + H+ => CO2 + (S)-(+)-allantoin  (system)
   Genes: KPHS_25990 [YP_005226899.1]